Valine, leucine and isoleucine degradation in Paraprevotella xylaniphila (metagenomic species pangenome msp_0097)
Subsystem of Gut microbiome atlas model msp_0097, a genome-scale metabolic model of Paraprevotella xylaniphila (metagenomic species pangenome msp_0097). It holds 9 reactions.
The model file names no subsystems; reactions are grouped by the subsystem or pathway that their identifiers have in BiGG, VMH, KEGG or MetaCyc, so a group may be only a fragment of its pathway.

1. (R)-2-Methyl-3-oxopropanoyl-CoA CoA-carbonylmutase (rxn00602), EC 5.4.99.2
   L-methylmalonyl-CoA ⇌ Succinyl-CoA  (cytosol)

2. L-Leucine:2-oxoglutarate aminotransferase (rxn00806), EC 2.6.1.42, 2.6.1.6, 2.6.1.67
   2-Oxoglutarate + L-Leucine ⇌ L-Glutamate + 4MOP  (cytosol)

3. L-Valine:2-oxoglutarate aminotransferase (rxn00903), EC 2.6.1.42, 2.6.1.6
   2-Oxoglutarate + L-Valine ⇌ L-Glutamate + 3-Methyl-2-oxobutanoate  (cytosol)

4. L-Isoleucine:2-oxoglutarate aminotransferase (rxn01575), EC 2.6.1.42
   2-Oxoglutarate + L-Isoleucine ⇌ L-Glutamate + 3MOP  (cytosol)

5. Propanoyl-CoA:carbon-dioxide ligase (ADP-forming) (rxn01355), EC 6.4.1.3
   ATP + Propionyl-CoA + H2CO3 → ADP + Phosphate + H+ + D-methylmalonyl-CoA  (cytosol)

6. (R)-2-Methyl-3-oxopropanoyl-CoA 2-epimerase (rxn01996), EC 5.1.99.1
   L-methylmalonyl-CoA ⇌ D-methylmalonyl-CoA  (cytosol)

7. (S)-Methylmalonate semialdehyde:NAD+ oxidoreductase (rxn02729), EC 1.2.1.3
   H2O + NAD + 3-Oxo-2-methylpropanoate → NADH + 2 H+ + Methylmalonate  (cytosol)

8. 3-Methylbutanoyl-CoA:(acceptor) 2,3-oxidoreductase (rxn02866), EC 1.3.99.3, 1.3.99.10
   FADH2 + Dimethylacryloyl-CoA → FAD + Isovaleryl-CoA  (cytosol)

9. 3-Methylcrotonoyl-CoA:carbon-dioxide ligase (ADP-forming) (rxn02889), EC 6.4.1.4
   ATP + H2CO3 + Dimethylacryloyl-CoA ⇌ ADP + Phosphate + H+ + 3-Methylglutaconyl-CoA  (cytosol)